A KEGG organism pathway
Organism: Mucilaginibacter robiniae (Prokaryotes > Bacteria > Bacteroidota > Mucilaginibacter)
Derived from the reference map by orthology, which does not show that the pathway is active here.

Reaction sequence 1
(1) UMP <=> UDP. ATP + UMP <=> ADP + UDP (R00158, EC 2.7.4.22). Catalysed by uridylate kinase: HH214_06685.
(2) UDP <=> UTP. ATP + UDP <=> ADP + UTP (R00156, EC 2.7.4.6). Catalysed by nucleoside-diphosphate kinase: HH214_13410.
(3) UTP => CTP. ATP + UTP + Ammonia <=> ADP + Orthophosphate + CTP (R00571, EC 6.3.4.2). Catalysed by CTP synthase: HH214_17365. Alternatively: ATP + UTP + L-Glutamine + H2O <=> ADP + Orthophosphate + CTP + L-Glutamate (R00573, EC 6.3.4.2). Catalysed by CTP synthase: HH214_17365.
(4) CTP <=> CDP. ATP + CDP <=> ADP + CTP (R00570, EC 2.7.4.6). Catalysed by nucleoside-diphosphate kinase: HH214_13410.

Reaction sequence 2
(1) L-Aspartate => Iminoaspartate. L-Aspartate + Oxygen <=> Iminoaspartate + Hydrogen peroxide (R00481, EC 1.4.3.16). Catalysed by L-aspartate oxidase: nadB (HH214_09970).
(2) Iminoaspartate => Quinolinate. Quinolinate + 2 H2O + Orthophosphate <=> Iminoaspartate + Glycerone phosphate (R04292, EC 2.5.1.72). Catalysed by quinolinate synthase: nadA (HH214_09975).
(3) Quinolinate => Nicotinate D-ribonucleotide. Nicotinate D-ribonucleotide + Diphosphate + CO2 <=> Quinolinate + 5-Phospho-alpha-D-ribose 1-diphosphate (R03348, EC 2.4.2.19). Catalysed by nicotinate-nucleotide pyrophosphorylase (carboxylating): nadC (HH214_02415).
(4) Nicotinate D-ribonucleotide => Deamino-NAD+. ATP + Nicotinate D-ribonucleotide <=> Diphosphate + Deamino-NAD+ (R03005, EC 2.7.7.18). Catalysed by nicotinate-nucleotide adenylyltransferase: HH214_07830.
(5) Deamino-NAD+ => NAD+. ATP + Deamino-NAD+ + L-Glutamine + H2O <=> AMP + Diphosphate + NAD+ + L-Glutamate (R00257, EC 6.3.5.1). Catalysed by NAD+ synthase (glutamine-hydrolysing): HH214_06455.

Reaction sequence 3
(1) Pimeloyl-[acyl-carrier protein] => 8-Amino-7-oxononanoate. Pimeloyl-[acyl-carrier protein] + L-Alanine <=> 8-Amino-7-oxononanoate + Acyl-carrier protein + CO2 (R10124, EC 2.3.1.47). Catalysed by 8-amino-7-oxononanoate synthase: HH214_18985, HH214_20855.
(2) New starting compound: Pimeloyl-CoA => 8-Amino-7-oxononanoate. Pimeloyl-CoA + L-Alanine <=> 8-Amino-7-oxononanoate + CoA + CO2 (R03210, EC 2.3.1.47). Catalysed by 8-amino-7-oxononanoate synthase: HH214_18985, HH214_20855.
(3) 8-Amino-7-oxononanoate => 7,8-Diaminononanoate. S-Adenosyl-L-methionine + 8-Amino-7-oxononanoate <=> S-Adenosyl-4-methylthio-2-oxobutanoate + 7,8-Diaminononanoate (R03231, EC 2.6.1.62). Catalysed by adenosylmethionine---8-amino-7-oxononanoate aminotransferase: bioA (HH214_13055).
(4) 7,8-Diaminononanoate => Dethiobiotin. ATP + 7,8-Diaminononanoate + CO2 <=> ADP + Orthophosphate + Dethiobiotin (R03182, EC 6.3.3.3). Catalysed by dethiobiotin synthetase: bioD (HH214_20860).
(5) Dethiobiotin => Biotin. Dethiobiotin + Sulfur donor + 2 S-Adenosyl-L-methionine + 2 e- + 2 H+ <=> Biotin + 2 L-Methionine + 2 5'-Deoxyadenosine (R01078, EC 2.8.1.6). Catalysed by biotin synthase: bioB (HH214_20675).

Reaction sequence 4
(1) IMP => N6-(1,2-Dicarboxyethyl)-AMP. GTP + IMP + L-Aspartate <=> GDP + Orthophosphate + N6-(1,2-Dicarboxyethyl)-AMP (R01135, EC 6.3.4.4). Catalysed by adenylosuccinate synthase: HH214_02360.
(2) N6-(1,2-Dicarboxyethyl)-AMP => AMP. N6-(1,2-Dicarboxyethyl)-AMP <=> Fumarate + AMP (R01083, EC 4.3.2.2). Catalysed by adenylosuccinate lyase: purB (HH214_19360).
(3) AMP => ADP. ATP + AMP <=> 2 ADP (R00127, EC 2.7.4.3). Catalysed by adenylate kinase: HH214_14085.
(4) ADP => ATP. ATP + NDP <=> ADP + Nucleoside triphosphate (R00331, EC 2.7.4.6). Catalysed by nucleoside-diphosphate kinase: HH214_13410.

Reaction sequence 5
(1) Octanoyl-[acp] => [Lipoyl-carrier protein E2]-N6-octanoyl-L-lysine. Octanoyl-[acp] + Lipoyl-carrier protein E2 <=> [Lipoyl-carrier protein E2]-N6-octanoyl-L-lysine + Acyl-carrier protein (R12427, EC 2.3.1.181). Catalysed by lipoyl(octanoyl) transferase: lipB (HH214_15265).
(2) [Lipoyl-carrier protein E2]-N6-octanoyl-L-lysine => Enzyme N6-(dihydrolipoyl)lysine. [Lipoyl-carrier protein E2]-N6-octanoyl-L-lysine + [Fe-S] cluster scaffold protein carrying a [4Fe-4S]2+ cluster + 2 S-Adenosyl-L-methionine + 2 Reduced [2Fe-2S] ferredoxin + 8 H+ <=> Enzyme N6-(dihydrolipoyl)lysine + [Fe-S] cluster scaffold protein + 2 Hydrogen sulfide + 4 Fe2+ + 2 L-Methionine + 2 5'-Deoxyadenosine + 2 Oxidized [2Fe-2S] ferredoxin (R12423, EC 2.8.1.8). Catalysed by lipoyl synthase: lipA (HH214_13445).
(3) From the substrate of step 1: Octanoyl-[acp] => [Glycine cleavage system H]-N6-octanoyl-L-lysine. Octanoyl-[acp] + Glycine cleavage system H <=> [Glycine cleavage system H]-N6-octanoyl-L-lysine + Acyl-carrier protein (R12428, EC 2.3.1.181). Catalysed by lipoyl(octanoyl) transferase: lipB.
(4) [Glycine cleavage system H]-N6-octanoyl-L-lysine => Dihydrolipoylprotein. [Glycine cleavage system H]-N6-octanoyl-L-lysine + [Fe-S] cluster scaffold protein carrying a [4Fe-4S]2+ cluster + 2 S-Adenosyl-L-methionine + 2 Reduced [2Fe-2S] ferredoxin + 8 H+ <=> Dihydrolipoylprotein + [Fe-S] cluster scaffold protein + 2 Hydrogen sulfide + 4 Fe2+ + 2 L-Methionine + 2 5'-Deoxyadenosine + 2 Oxidized [2Fe-2S] ferredoxin (R12424, EC 2.8.1.8). Catalysed by lipoyl synthase: lipA.

Reaction sequence 6 (genes listed for only part of it)
(1) L-Glutamate => L-Glutamyl-tRNA(Glu). tRNA(Glu) + L-Glutamate + ATP <=> L-Glutamyl-tRNA(Glu) + Diphosphate + AMP (R05578, EC 6.1.1.17). Catalysed by glutamyl-tRNA synthetase: HH214_08390.
(2) L-Glutamyl-tRNA(Glu) => (S)-4-Amino-5-oxopentanoate. L-Glutamyl-tRNA(Glu) + NADPH + H+ <=> (S)-4-Amino-5-oxopentanoate + tRNA(Glu) + NADP+ (R04109, EC 1.2.1.70). Catalysed by glutamyl-tRNA reductase: hemA (HH214_13920).
(3) (S)-4-Amino-5-oxopentanoate => 5-Aminolevulinate. 5-Aminolevulinate <=> (S)-4-Amino-5-oxopentanoate (R02272, EC 5.4.3.8). Catalysed by glutamate-1-semialdehyde 2,1-aminomutase: hemL (HH214_13935).
(4) 5-Aminolevulinate => Porphobilinogen. 2 5-Aminolevulinate <=> Porphobilinogen + 2 H2O (R00036, EC 4.2.1.24). Catalysed by porphobilinogen synthase: hemB (HH214_13930).
(5) Porphobilinogen => Hydroxymethylbilane. Reaction R00084. No gene is listed for this step.
(6) Hydroxymethylbilane => Uroporphyrinogen III. Hydroxymethylbilane <=> Uroporphyrinogen III + H2O (R03165, EC 4.2.1.75). Catalysed by uroporphyrinogen-III synthase: HH214_06995.
(7) Uroporphyrinogen III => Coproporphyrinogen III. Uroporphyrinogen III <=> Coproporphyrinogen III + 4 CO2 (R03197, EC 4.1.1.37). Catalysed by uroporphyrinogen decarboxylase: hemE (HH214_13955).
(8) Coproporphyrinogen III => Protoporphyrinogen IX. Coproporphyrinogen III + Oxygen <=> Protoporphyrinogen IX + 2 CO2 + 2 H2O (R03220, EC 1.3.3.3). Catalysed by coproporphyrinogen III oxidase: hemF (HH214_20555). Alternatively: Coproporphyrinogen III + 2 S-Adenosyl-L-methionine <=> Protoporphyrinogen IX + 2 CO2 + 2 L-Methionine + 2 5'-Deoxyadenosine (R06895, EC 1.3.98.3). Catalysed by oxygen-independent coproporphyrinogen III oxidase: hemN (HH214_04910).
(9) Protoporphyrinogen IX => Protoporphyrin. Protoporphyrinogen IX + 3 Acceptor <=> Protoporphyrin + 3 Reduced acceptor (R12605, EC 1.3.99.-). Catalysed by protoporphyrinogen IX oxidase: hemJ (HH214_13960).
(10) Protoporphyrin => Heme. Protoporphyrin + Fe2+ <=> Heme + 2 H+ (R00310, EC 4.98.1.1). Catalysed by protoporphyrin/coproporphyrin ferrochelatase: hemH (HH214_14995).

Reaction sequence 7 (genes listed for only part of it)
(1) GTP => 2,5-Diamino-6-(5-phospho-D-ribosylamino)pyrimidin-4(3H)-one. GTP + 4 H2O <=> Formate + 2,5-Diamino-6-(5-phospho-D-ribosylamino)pyrimidin-4(3H)-one + 2 Orthophosphate (R00425, EC 3.5.4.25). Catalysed by 3,4-dihydroxy 2-butanone 4-phosphate synthase / GTP cyclohydrolase II: HH214_02085.
(2) 2,5-Diamino-6-(5-phospho-D-ribosylamino)pyrimidin-4(3H)-one => 5-Amino-6-(5'-phosphoribosylamino)uracil. 2,5-Diamino-6-(5-phospho-D-ribosylamino)pyrimidin-4(3H)-one + H2O <=> 5-Amino-6-(5'-phosphoribosylamino)uracil + Ammonia (R03459, EC 3.5.4.26). Catalysed by diaminohydroxyphosphoribosylaminopyrimidine deaminase / 5-amino-6-(5-phosphoribosylamino)uracil reductase: ribD (HH214_20695).
(3) 5-Amino-6-(5'-phosphoribosylamino)uracil => 5-Amino-6-(5'-phospho-D-ribitylamino)uracil. 5-Amino-6-(5'-phospho-D-ribitylamino)uracil + NADP+ <=> 5-Amino-6-(5'-phosphoribosylamino)uracil + NADPH + H+ (R03458, EC 1.1.1.193). Catalysed by diaminohydroxyphosphoribosylaminopyrimidine deaminase / 5-amino-6-(5-phosphoribosylamino)uracil reductase: ribD.
(4) 5-Amino-6-(5'-phospho-D-ribitylamino)uracil => 5-Amino-6-(1-D-ribitylamino)uracil. Reaction R07280. No gene is listed for this step.
(5) New starting compound: D-Ribulose 5-phosphate => L-3,4-Dihydroxybutan-2-one 4-phosphate. D-Ribulose 5-phosphate <=> L-3,4-Dihydroxybutan-2-one 4-phosphate + Formate (R07281, EC 4.1.99.12). Catalysed by 3,4-dihydroxy 2-butanone 4-phosphate synthase / GTP cyclohydrolase II: HH214_02085.
(6) 5-Amino-6-(1-D-ribitylamino)uracil + L-3,4-Dihydroxybutan-2-one 4-phosphate => 6,7-Dimethyl-8-(D-ribityl)lumazine. 5-Amino-6-(1-D-ribitylamino)uracil + L-3,4-Dihydroxybutan-2-one 4-phosphate <=> 6,7-Dimethyl-8-(D-ribityl)lumazine + 2 H2O + Orthophosphate (R04457, EC 2.5.1.78). Catalysed by 6,7-dimethyl-8-ribityllumazine synthase: HH214_13435.
(7) 6,7-Dimethyl-8-(D-ribityl)lumazine => Riboflavin. 2 6,7-Dimethyl-8-(D-ribityl)lumazine <=> Riboflavin + 5-Amino-6-(1-D-ribitylamino)uracil (R00066, EC 2.5.1.9). Catalysed by riboflavin synthase: HH214_19860.
(8) Riboflavin => FMN. ATP + Riboflavin <=> ADP + FMN (R00549, EC 2.7.1.26). Catalysed by riboflavin kinase / FMN adenylyltransferase: HH214_02225.
(9) FMN => FAD. ATP + FMN <=> Diphosphate + FAD (R00161, EC 2.7.7.2). Catalysed by riboflavin kinase / FMN adenylyltransferase: HH214_02225.

Reaction sequence 8
(1) L-Glutamine => Carbamoyl phosphate. 2 ATP + L-Glutamine + HCO3- + H2O <=> 2 ADP + Orthophosphate + L-Glutamate + Carbamoyl phosphate (R00575, EC 6.3.5.5). Catalysed by carbamoyl-phosphate synthase large subunit: carB (HH214_11860); carbamoyl-phosphate synthase small subunit: carA (HH214_03135).
(2) Carbamoyl phosphate => N-Carbamoyl-L-aspartate. Carbamoyl phosphate + L-Aspartate <=> Orthophosphate + N-Carbamoyl-L-aspartate (R01397, EC 2.1.3.2). Catalysed by aspartate carbamoyltransferase catalytic subunit: HH214_17350.
(3) N-Carbamoyl-L-aspartate => (S)-Dihydroorotate. (S)-Dihydroorotate + H2O <=> N-Carbamoyl-L-aspartate (R01993, EC 3.5.2.3). Catalysed by dihydroorotase: HH214_03880, HH214_19895.
(4) (S)-Dihydroorotate => Orotate. (S)-Dihydroorotate + Quinone <=> Orotate + Hydroquinone (R01868, EC 1.3.5.2). Catalysed by dihydroorotate dehydrogenase: HH214_00450.
(5) Orotate + 5-Phospho-alpha-D-ribose 1-diphosphate => Orotidine 5'-phosphate. Orotidine 5'-phosphate + Diphosphate <=> Orotate + 5-Phospho-alpha-D-ribose 1-diphosphate (R01870, EC 2.4.2.10). Catalysed by orotate phosphoribosyltransferase: HH214_14645.
(6) Orotidine 5'-phosphate => UMP. Orotidine 5'-phosphate <=> UMP + CO2 (R00965, EC 4.1.1.23). Catalysed by orotidine-5'-phosphate decarboxylase: pyrF (HH214_17335).

Reaction sequence 9 (genes listed for only part of it)
(1) Malonyl-[acyl-carrier protein] => Malonyl-[acp] methyl ester. Reaction R09543. No gene is listed for this step.
(2) Malonyl-[acp] methyl ester => 3-Ketoglutaryl-[acp] methyl ester. Malonyl-[acp] methyl ester + Malonyl-[acyl-carrier protein] <=> 3-Ketoglutaryl-[acp] methyl ester + CO2 + Acyl-carrier protein (R10115, EC 2.3.1.179). Catalysed by 3-oxoacyl-[acyl-carrier-protein] synthase II: fabF (HH214_02845), fabF (HH214_07855).
(3) 3-Ketoglutaryl-[acp] methyl ester => 3-Hydroxyglutaryl-[acp] methyl ester. 3-Ketoglutaryl-[acp] methyl ester + NADPH + H+ <=> 3-Hydroxyglutaryl-[acp] methyl ester + NADP+ (R10116, EC 1.1.1.100). Catalysed by 3-oxoacyl-[acyl-carrier protein] reductase: fabG (HH214_02060), HH214_04210, HH214_05855, HH214_07360, HH214_12595, HH214_15380, HH214_18825, HH214_18830.
(4) 3-Hydroxyglutaryl-[acp] methyl ester => Enoylglutaryl-[acp] methyl ester. Reaction R10117. No gene is listed for this step.
(5) Enoylglutaryl-[acp] methyl ester => Glutaryl-[acp] methyl ester. Enoylglutaryl-[acp] methyl ester + NADPH + H+ <=> Glutaryl-[acp] methyl ester + NADP+ (R10118, EC 1.3.1.10). Catalysed by enoyl-[acyl-carrier protein] reductase I: HH214_04195.
(6) Glutaryl-[acp] methyl ester => 3-Ketopimeloyl-[acp] methyl ester. Glutaryl-[acp] methyl ester + Malonyl-[acyl-carrier protein] <=> 3-Ketopimeloyl-[acp] methyl ester + CO2 + Acyl-carrier protein (R10119, EC 2.3.1.179). Catalysed by 3-oxoacyl-[acyl-carrier-protein] synthase II: fabF.
(7) 3-Ketopimeloyl-[acp] methyl ester => 3-Hydroxypimeloyl-[acp] methyl ester. 3-Ketopimeloyl-[acp] methyl ester + NADPH + H+ <=> 3-Hydroxypimeloyl-[acp] methyl ester + NADP+ (R10120, EC 1.1.1.100). Catalysed by 3-oxoacyl-[acyl-carrier protein] reductase: fabG, HH214_04210, HH214_05855, HH214_07360, HH214_12595, HH214_15380, HH214_18825, HH214_18830.
(8) 3-Hydroxypimeloyl-[acp] methyl ester => Enoylpimeloyl-[acp] methyl ester. Reaction R10121. No gene is listed for this step.
(9) Enoylpimeloyl-[acp] methyl ester => Pimeloyl-[acyl-carrier protein] methyl ester. Enoylpimeloyl-[acp] methyl ester + NADPH + H+ <=> Pimeloyl-[acyl-carrier protein] methyl ester + NADP+ (R10122, EC 1.3.1.10). Catalysed by enoyl-[acyl-carrier protein] reductase I: HH214_04195.
(10) Pimeloyl-[acyl-carrier protein] methyl ester => Pimeloyl-[acyl-carrier protein]. Reaction R09725. No gene is listed for this step.

Reaction sequence 10 (genes listed for only part of it)
(1) L-Valine <=> 3-Methyl-2-oxobutanoic acid. L-Valine + 2-Oxoglutarate <=> 3-Methyl-2-oxobutanoic acid + L-Glutamate (R01214, EC 2.6.1.42). Catalysed by branched-chain amino acid aminotransferase: HH214_16685.
(2) 3-Methyl-2-oxobutanoic acid => 2-Dehydropantoate. 5,10-Methylenetetrahydrofolate + 3-Methyl-2-oxobutanoic acid + H2O <=> Tetrahydrofolate + 2-Dehydropantoate (R01226, EC 2.1.2.11). Catalysed by 3-methyl-2-oxobutanoate hydroxymethyltransferase: panB (HH214_03130).
(3) 2-Dehydropantoate => (R)-Pantoate. Reaction R02472. No gene is listed for this step.
(4) New starting compound: L-Aspartate => beta-Alanine. L-Aspartate <=> beta-Alanine + CO2 (R00489, EC 4.1.1.11). Catalysed by aspartate 1-decarboxylase: HH214_11850.
(5) (R)-Pantoate + beta-Alanine => Pantothenate. ATP + (R)-Pantoate + beta-Alanine <=> AMP + Diphosphate + Pantothenate (R02473, EC 6.3.2.1). Catalysed by pantoate--beta-alanine ligase: HH214_11845.

Reaction sequence 11 (genes listed for only part of it)
(1) Chorismate => 3-[(1-Carboxyvinyl)oxy]benzoate. Chorismate <=> 3-[(1-Carboxyvinyl)oxy]benzoate + H2O (R10666, EC 4.2.1.151). Catalysed by chorismate dehydratase: HH214_20525.
(2) 3-[(1-Carboxyvinyl)oxy]benzoate => 6-Amino-6-deoxyfutalosine. S-Adenosyl-L-methionine + 3-[(1-Carboxyvinyl)oxy]benzoate + H2O <=> 6-Amino-6-deoxyfutalosine + L-Methionine + HCO3- (R10667, EC 2.5.1.120). Catalysed by aminodeoxyfutalosine synthase: mqnE (HH214_20515).
(3) 6-Amino-6-deoxyfutalosine => Dehypoxanthine futalosine. Reaction R10668. No gene is listed for this step.
(4) Dehypoxanthine futalosine => Cyclic dehypoxanthine futalosine. Dehypoxanthine futalosine + S-Adenosyl-L-methionine <=> Cyclic dehypoxanthine futalosine + 5'-Deoxyadenosine + L-Methionine (R08588, EC 1.21.98.1). Catalysed by cyclic dehypoxanthinyl futalosine synthase: mqnC (HH214_19700).
(5) Cyclic dehypoxanthine futalosine => 1,4-Dihydroxy-6-naphthoate. Cyclic dehypoxanthine futalosine <=> 1,4-Dihydroxy-6-naphthoate + Glycerone (R08589, EC 4.1.99.29). Catalysed by 5,8-dihydroxy-2-naphthoate synthase: HH214_13495.

Reaction sequence 12 (genes listed for only part of it)
(1) Tetrahydrofolate => 5,10-Methylenetetrahydrofolate. 5,10-Methylenetetrahydrofolate + Glycine + H2O <=> Tetrahydrofolate + L-Serine (R00945, EC 2.1.2.1). Catalysed by glycine hydroxymethyltransferase: HH214_07215.
(2) 5,10-Methylenetetrahydrofolate <=> 5,10-Methenyltetrahydrofolate. 5,10-Methylenetetrahydrofolate + NADP+ <=> 5,10-Methenyltetrahydrofolate + NADPH (R01220, EC 1.5.1.5). Catalysed by methylenetetrahydrofolate dehydrogenase (NADP+) / methenyltetrahydrofolate cyclohydrolase: HH214_20940.
(3) 5,10-Methenyltetrahydrofolate <=> 10-Formyltetrahydrofolate. 5,10-Methenyltetrahydrofolate + H2O <=> 10-Formyltetrahydrofolate + H+ (R01655, EC 3.5.4.9). Catalysed by methylenetetrahydrofolate dehydrogenase (NADP+) / methenyltetrahydrofolate cyclohydrolase: HH214_20940.
(4) 10-Formyltetrahydrofolate => Tetrahydrofolate. Reaction R00943. No gene is listed for this step.

Reaction sequence 13 (genes listed for only part of it)
(1) GTP => (8S)-3',8-Cyclo-7,8-dihydroguanosine 5'-triphosphate. GTP + S-Adenosyl-L-methionine + Reduced acceptor <=> (8S)-3',8-Cyclo-7,8-dihydroguanosine 5'-triphosphate + 5'-Deoxyadenosine + L-Methionine + Acceptor (R09394, EC 4.1.99.22). Catalysed by GTP 3',8-cyclase: moaA (HH214_06760).
(2) (8S)-3',8-Cyclo-7,8-dihydroguanosine 5'-triphosphate => Precursor Z. (8S)-3',8-Cyclo-7,8-dihydroguanosine 5'-triphosphate + H2O <=> Precursor Z + Diphosphate (R11372, EC 4.6.1.17). Catalysed by cyclic pyranopterin monophosphate synthase: moaC (HH214_06800).
(3) Precursor Z => Molybdopterin. Precursor Z + 2 Thiocarboxy-[sulfur-carrier protein] <=> Molybdopterin + 2 Sulfur-carrier protein (R09395, EC 2.8.1.12). Catalysed by molybdopterin synthase catalytic subunit: HH214_06765.
(4) Molybdopterin => Adenylated molybdopterin. Reaction R09726. No gene is listed for this step.
(5) Adenylated molybdopterin => Molybdoenzyme molybdenum cofactor. Reaction R09735. No gene is listed for this step.

Further reactions
* Uroporphyrinogen III => Precorrin 2. 2 S-Adenosyl-L-methionine + Uroporphyrinogen III <=> 2 S-Adenosyl-L-homocysteine + Precorrin 2 (R03194, EC 2.1.1.107). Catalysed by uroporphyrin-III C-methyltransferase: cobA (HH214_13330).
* Thiamin monophosphate => Thiamin diphosphate. ATP + Thiamin monophosphate <=> ADP + Thiamin diphosphate (R00617, EC 2.7.4.16). Catalysed by thiamine-monophosphate kinase: thiL (HH214_09985).
* Demethylmenaquinol => Menaquinol. Demethylmenaquinol + S-Adenosyl-L-methionine <=> Menaquinol + S-Adenosyl-L-homocysteine (R09736, EC 2.1.1.163). Catalysed by demethylmenaquinone methyltransferase / 2-methoxy-6-polyprenyl-1,4-benzoquinol methylase: ubiE (HH214_01755).
* 4-Hydroxybenzoate + all-trans-Polyprenyl diphosphate => 4-Hydroxy-3-polyprenylbenzoate. all-trans-Polyprenyl diphosphate + 4-Hydroxybenzoate <=> 4-Hydroxy-3-polyprenylbenzoate + Diphosphate (R05000, EC 2.5.1.39). Catalysed by 4-hydroxybenzoate polyprenyltransferase: HH214_01840.
* 4-Hydroxy-3-polyprenylbenzoate => 2-Polyprenylphenol. 2-Polyprenylphenol + CO2 <=> 4-Hydroxy-3-polyprenylbenzoate (R04985, EC 4.1.1.98). Catalysed by 4-hydroxy-3-polyprenylbenzoate decarboxylase: HH214_15375; flavin prenyltransferase: HH214_19325.
* 2-Methoxy-6-all-trans-polyprenyl-1,4-benzoquinol => 5-Methoxy-2-methyl-3-(all-trans-polyprenyl)benzene-1,4-diol. S-Adenosyl-L-methionine + 2-Methoxy-6-all-trans-polyprenyl-1,4-benzoquinol <=> S-Adenosyl-L-homocysteine + 5-Methoxy-2-methyl-3-(all-trans-polyprenyl)benzene-1,4-diol (R09737, EC 2.1.1.201). Catalysed by demethylmenaquinone methyltransferase / 2-methoxy-6-polyprenyl-1,4-benzoquinol methylase: ubiE.
* Cob(II)yrinate a,c diamide => Adenosyl cobyrinate a,c diamide. 2 ATP + 2 Cob(II)yrinate a,c diamide + [Reduced NADPH---hemoprotein reductase] <=> 2 Triphosphate + 2 Adenosyl cobyrinate a,c diamide + [Oxidized NADPH---hemoprotein reductase] (R12184, EC 2.5.1.17). Catalysed by cob(I)alamin adenosyltransferase: HH214_00570.
* Coproporphyrin III => Fe-coproporphyrin III. Fe-coproporphyrin III + 2 H+ <=> Coproporphyrin III + Fe2+ (R11329, EC 4.99.1.9). Catalysed by protoporphyrin/coproporphyrin ferrochelatase: hemH.
* 3-Hydroxy-L-kynurenine => 3-Hydroxyanthranilate. 3-Hydroxy-L-kynurenine + H2O <=> 3-Hydroxyanthranilate + L-Alanine (R02668, EC 3.7.1.3). Catalysed by kynureninase: kynU (HH214_20270).
* D-Fructose 6-phosphate => D-Mannose 6-phosphate. D-Mannose 6-phosphate <=> D-Fructose 6-phosphate (R00772, EC 5.3.1.8). Catalysed by mannose-6-phosphate isomerase: HH214_04610.
* 6-(Hydroxymethyl)-7,8-dihydropterin => Dihydropteroate. 6-(Hydroxymethyl)-7,8-dihydropterin + 4-Aminobenzoate <=> Dihydropteroate + H2O (R03066, EC 2.5.1.15). Catalysed by dihydropteroate synthase: folP (HH214_08105).
* 6-Hydroxymethyl-7,8-dihydropterin diphosphate => Dihydropteroate. 6-Hydroxymethyl-7,8-dihydropterin diphosphate + 4-Aminobenzoate <=> Diphosphate + Dihydropteroate (R03067, EC 2.5.1.15). Catalysed by dihydropteroate synthase: folP.
* Dihydropteroate => Dihydrofolate. ATP + Dihydropteroate + L-Glutamate <=> ADP + Orthophosphate + Dihydrofolate (R02237, EC 6.3.2.12, 6.3.2.17). Catalysed by dihydrofolate synthase / folylpolyglutamate synthase: HH214_16825.
* Dihydrofolate <=> Tetrahydrofolate. Tetrahydrofolate + NAD+ <=> Dihydrofolate + NADH + H+ (R00936, EC 1.5.1.3). Catalysed by dihydrofolate reductase: HH214_00045.
* Dihydrofolate <=> Tetrahydrofolate. Tetrahydrofolate + NADP+ <=> Dihydrofolate + NADPH + H+ (R00939, EC 1.5.1.3). Catalysed by dihydrofolate reductase: HH214_00045.
* UDP-glucose => UDP-glucuronate. UDP-glucose + H2O + 2 NAD+ <=> UDP-glucuronate + 2 NADH + 2 H+ (R00286, EC 1.1.1.22). Catalysed by UDPglucose 6-dehydrogenase: HH214_03530, HH214_14330.
* beta-D-Glucuronoside => D-Glucuronate. H2O + beta-D-Glucuronoside <=> D-Glucuronate + Alcohol (R01478, EC 3.2.1.31). Catalysed by beta-glucuronidase: HH214_13700.
* 2-Oxo-3-hydroxy-4-phosphobutanoate <=> O-Phospho-4-hydroxy-L-threonine. O-Phospho-4-hydroxy-L-threonine + 2-Oxoglutarate <=> 2-Oxo-3-hydroxy-4-phosphobutanoate + L-Glutamate (R05085, EC 2.6.1.52). Catalysed by phosphoserine aminotransferase: serC (HH214_19090).
* 3-Amino-2-oxopropyl phosphate => Pyridoxine phosphate. 3-Amino-2-oxopropyl phosphate + 1-Deoxy-D-xylulose 5-phosphate <=> Pyridoxine phosphate + Orthophosphate + 2 H2O (R05838, EC 2.6.99.2). Catalysed by pyridoxine 5-phosphate synthase: HH214_08155.
* Pyridoxine phosphate => Pyridoxal phosphate. Pyridoxine phosphate + Oxygen <=> Hydrogen peroxide + Pyridoxal phosphate (R00278, EC 1.4.3.5). Catalysed by pyridoxamine 5'-phosphate oxidase: pdxH (HH214_19765).
* D-4'-Phosphopantothenate => (R)-4'-Phosphopantothenoyl-L-cysteine. CTP + D-4'-Phosphopantothenate + L-Cysteine <=> CMP + Diphosphate + (R)-4'-Phosphopantothenoyl-L-cysteine (R04231, EC 6.3.2.5). Catalysed by phosphopantothenoylcysteine decarboxylase / phosphopantothenate---cysteine ligase: coaBC (HH214_03765).
* (R)-4'-Phosphopantothenoyl-L-cysteine => Pantetheine 4'-phosphate. (R)-4'-Phosphopantothenoyl-L-cysteine <=> Pantetheine 4'-phosphate + CO2 (R03269, EC 4.1.1.36). Catalysed by phosphopantothenoylcysteine decarboxylase / phosphopantothenate---cysteine ligase: coaBC.
* Pantetheine 4'-phosphate => Dephospho-CoA. ATP + Pantetheine 4'-phosphate <=> Diphosphate + Dephospho-CoA (R03035, EC 2.7.7.3). Catalysed by pantetheine-phosphate adenylyltransferase: coaD (HH214_14655).
* (2R)-O-Phospho-3-sulfolactate => (2R)-3-Sulfolactate. (2R)-O-Phospho-3-sulfolactate + H2O <=> (2R)-3-Sulfolactate + Orthophosphate (R05789, EC 3.1.3.71). Catalysed by 2-phosphosulfolactate phosphatase: HH214_11300.
* Pantothenate => D-4'-Phosphopantothenate. ATP + Pantothenate <=> ADP + D-4'-Phosphopantothenate (R03018, EC 2.7.1.33). Catalysed by type III pantothenate kinase: HH214_07275.
* 8-Amino-7-(carboxyamino)nonanoate => Dethiobiotin. 8-Amino-7-(carboxyamino)nonanoate + ATP <=> Dethiobiotin + ADP + Orthophosphate (R12934, EC 6.3.3.3). Catalysed by dethiobiotin synthetase: bioD.
* Chorismate => 4-Amino-4-deoxychorismate. Chorismate + L-Glutamine <=> 4-Amino-4-deoxychorismate + L-Glutamate (R01716, EC 2.6.1.85). Catalysed by para-aminobenzoate synthetase component I: HH214_02365.
* Heme => Heme O. Heme + H2O + trans,trans-Farnesyl diphosphate <=> Heme O + Diphosphate (R07411, EC 2.5.1.141). Catalysed by heme o synthase: cyoE (HH214_07150).
* GTP => 7,8-Dihydroneopterin 3'-triphosphate. GTP + H2O <=> 7,8-Dihydroneopterin 3'-triphosphate + Formate (R00424, EC 3.5.4.16). Catalysed by GTP cyclohydrolase IA: folE (HH214_13480).
* 7,8-Dihydroneopterin 3'-triphosphate => 6-Pyruvoyltetrahydropterin. 7,8-Dihydroneopterin 3'-triphosphate <=> 6-Pyruvoyltetrahydropterin + Triphosphate (R04286, EC 4.2.3.12). Catalysed by 6-pyruvoyltetrahydropterin/6-carboxytetrahydropterin synthase: HH214_13485.
* NAD+ => NADP+. ATP + NAD+ <=> ADP + NADP+ (R00104, EC 2.7.1.23). Catalysed by NAD+ kinase: HH214_01725.
* Dihydrofolate <=> Folate. Dihydrofolate + NAD+ <=> Folate + NADH + H+ (R02235, EC 1.5.1.3). Catalysed by dihydrofolate reductase: HH214_00045.
* Folate => Tetrahydrofolate. Tetrahydrofolate + 2 NAD+ <=> Folate + 2 NADH + 2 H+ (R00937, EC 1.5.1.3). Catalysed by dihydrofolate reductase: HH214_00045.
* Tetrahydrofolate <=> THF-L-glutamate. ATP + Tetrahydrofolate + L-Glutamate <=> ADP + Orthophosphate + THF-L-glutamate (R00942, EC 6.3.2.17). Catalysed by dihydrofolate synthase / folylpolyglutamate synthase: HH214_16825.
* Folate => Tetrahydrofolate. Tetrahydrofolate + 2 NADP+ <=> Folate + 2 NADPH + 2 H+ (R00940, EC 1.5.1.3). Catalysed by dihydrofolate reductase: HH214_00045.
* Dihydrofolate <=> Folate. Dihydrofolate + NADP+ <=> Folate + NADPH + H+ (R02236, EC 1.5.1.3). Catalysed by dihydrofolate reductase: HH214_00045.
* UDP-glucuronate <=> UDP-D-galacturonate (R01385, EC 5.1.3.6). Catalysed by UDP-glucuronate 4-epimerase: HH214_16885.
* Enzyme N6-(dihydrolipoyl)lysine <=> Enzyme N6-(lipoyl)lysine. Enzyme N6-(dihydrolipoyl)lysine + NAD+ <=> Enzyme N6-(lipoyl)lysine + NADH + H+ (R07618, EC 1.8.1.4). Catalysed by dihydrolipoyl dehydrogenase: lpdA (HH214_17040), lpdA (HH214_18080).
* L-Methionine => S-Adenosyl-L-methionine. Orthophosphate + Diphosphate + S-Adenosyl-L-methionine <=> ATP + L-Methionine + H2O (R00177, EC 2.5.1.6). Catalysed by S-adenosylmethionine synthetase: HH214_05170.
* Nicotinate => Nicotinate D-ribonucleotide. Nicotinate D-ribonucleotide + Diphosphate + ADP + Orthophosphate <=> Nicotinate + 5-Phospho-alpha-D-ribose 1-diphosphate + ATP + H2O + H+ (R01724, EC 6.3.4.21). Catalysed by nicotinate phosphoribosyltransferase: pncB (HH214_21015).
* Cob(I)alamin => Cobamide coenzyme. ATP + Cob(I)alamin <=> Triphosphate + Cobamide coenzyme (R01492, EC 2.5.1.17). Catalysed by cob(I)alamin adenosyltransferase: HH214_00570.
* L-Cysteine => [Enzyme]-S-sulfanylcysteine. [Enzyme]-cysteine + L-Cysteine <=> [Enzyme]-S-sulfanylcysteine + L-Alanine (R07460, EC 2.8.1.7). Catalysed by cysteine desulfurase: HH214_00085, HH214_16240, HH214_17900.
* 7,8-Dihydrobiopterin => Tetrahydrobiopterin. Tetrahydrobiopterin + NADP+ <=> 7,8-Dihydrobiopterin + NADPH + H+ (R11765, EC 1.5.1.3). Catalysed by dihydrofolate reductase: HH214_00045.
* THF-polyglutamate <=> THF-polyglutamate. ATP + THF-polyglutamate(n) + L-Glutamate <=> ADP + Orthophosphate + THF-polyglutamate(n+1) (R04241, EC 6.3.2.17). Catalysed by dihydrofolate synthase / folylpolyglutamate synthase: HH214_16825.

Other genes on the map
* folK (HH214_17310): 2-amino-4-hydroxy-6-hydroxymethyldihydropteridine diphosphokinase [K00950; EC 2.7.6.3]

Name of this pathway: Biosynthesis of cofactors - Mucilaginibacter robiniae
KEGG pathway mrob01240
Class: Pathway map

Modules complete in this genome
* Adenine ribonucleotide biosynthesis, IMP => ADP,ATP (M00049)
* Pyrimidine ribonucleotide biosynthesis, UMP => UDP/UTP,CDP/CTP (M00052)
* NAD biosynthesis, aspartate => quinolinate => NAD (M00115)
* Biotin biosynthesis, pimeloyl-ACP/CoA => biotin (M00123)
* Lipoic acid biosynthesis, plants and bacteria, octanoyl-ACP => dihydrolipoyl-E2/H (M00881)
